# D-Amino acid metabolism - Streptococcus thermophilus S9
KEGG pathway sths00470
Organism: Streptococcus thermophilus S9 (Prokaryotes > Bacteria > Bacilli > Streptococcus)
Derived from the reference map by orthology, which does not show that the pathway is active here.
Class: Metabolism > Metabolism of other amino acids

Reactions:
  L-Alanine <=> D-Alanine (R00401, EC 5.1.1.1). Catalysed by alanine racemase: AVT04_06440.
  D-Alanine => D-Alanyl-D-alanine. ATP + 2 D-Alanine <=> ADP + Orthophosphate + D-Alanyl-D-alanine (R01150, EC 6.3.2.4). Catalysed by D-alanine-D-alanine ligase: AVT04_07100.
  D-Alanine => O-D-Alanyl-poly(ribitol phosphate). ATP + D-Alanine + Poly(ribitol phosphate) <=> AMP + Diphosphate + O-D-Alanyl-poly(ribitol phosphate) (R02718, EC 6.1.1.13). Catalysed by D-alanine--poly(phosphoribitol) ligase subunit 1: AVT04_01140; D-alanine--poly(phosphoribitol) ligase subunit 2: AVT04_01130.
  D-Glutamate => UDP-N-acetylmuramoyl-L-alanyl-D-glutamate. ATP + UDP-N-acetylmuramoyl-L-alanine + D-Glutamate <=> ADP + Orthophosphate + UDP-N-acetylmuramoyl-L-alanyl-D-glutamate (R02783, EC 6.3.2.9). Catalysed by UDP-N-acetylmuramoylalanine--D-glutamate ligase: murD (AVT04_01285).
  L-Glutamate <=> D-Glutamate (R00260, EC 5.1.1.3). Catalysed by glutamate racemase: AVT04_03540.
  meso-2,6-Diaminoheptanedioate => L-Lysine. meso-2,6-Diaminoheptanedioate <=> L-Lysine + CO2 (R00451, EC 4.1.1.20). Catalysed by diaminopimelate decarboxylase: AVT04_03555.
